A KEGG organism pathway
Organism: Rhizobium rhizogenes K599 (Prokaryotes > Bacteria > Alphaproteobacteria > Rhizobium)
The steps and any description are KEGG's general ones. This genome's genes are matched to them by orthology.

Reaction sequence 1
1. 5-Phospho-alpha-D-ribose 1-diphosphate + L-Glutamine => 5-Phosphoribosylamine. 5-Phosphoribosylamine + Diphosphate + L-Glutamate <=> L-Glutamine + 5-Phospho-alpha-D-ribose 1-diphosphate + H2O (R01072, EC 2.4.2.14). Catalysed by amidophosphoribosyltransferase: B0909_07990.
2. 5-Phosphoribosylamine => 5'-Phosphoribosylglycinamide. ATP + 5-Phosphoribosylamine + Glycine <=> ADP + Orthophosphate + 5'-Phosphoribosylglycinamide (R04144, EC 6.3.4.13). Catalysed by phosphoribosylamine---glycine ligase: B0909_10275.
3. 5'-Phosphoribosylglycinamide => 5'-Phosphoribosyl-N-formylglycinamide. 10-Formyltetrahydrofolate + 5'-Phosphoribosylglycinamide <=> Tetrahydrofolate + 5'-Phosphoribosyl-N-formylglycinamide (R04325, EC 2.1.2.2). Catalysed by phosphoribosylglycinamide formyltransferase 1: B0909_07675.
4. 5'-Phosphoribosyl-N-formylglycinamide => 2-(Formamido)-N1-(5'-phosphoribosyl)acetamidine. ATP + 5'-Phosphoribosyl-N-formylglycinamide + L-Glutamine + H2O <=> ADP + Orthophosphate + 2-(Formamido)-N1-(5'-phosphoribosyl)acetamidine + L-Glutamate (R04463, EC 6.3.5.3). Catalysed by phosphoribosylformylglycinamidine synthase subunit PurS: purS (B0909_03790); phosphoribosylformylglycinamidine synthase subunit PurQ / glutaminase: purQ (B0909_03785); phosphoribosylformylglycinamidine synthase subunit PurL: purL (B0909_03765).
5. 2-(Formamido)-N1-(5'-phosphoribosyl)acetamidine => Aminoimidazole ribotide. ATP + 2-(Formamido)-N1-(5'-phosphoribosyl)acetamidine <=> ADP + Orthophosphate + Aminoimidazole ribotide (R04208, EC 6.3.3.1). Catalysed by phosphoribosylformylglycinamidine cyclo-ligase: B0909_07670.
6. Aminoimidazole ribotide => 5-Carboxyamino-1-(5-phospho-D-ribosyl)imidazole. ATP + Aminoimidazole ribotide + HCO3- <=> ADP + Orthophosphate + 5-Carboxyamino-1-(5-phospho-D-ribosyl)imidazole (R07404, EC 6.3.4.18). Catalysed by 5-(carboxyamino)imidazole ribonucleotide synthase: B0909_19785.
7. 5-Carboxyamino-1-(5-phospho-D-ribosyl)imidazole <=> 1-(5-Phospho-D-ribosyl)-5-amino-4-imidazolecarboxylate (R07405, EC 5.4.99.18). Catalysed by 5-(carboxyamino)imidazole ribonucleotide mutase: purE (B0909_19790).
8. 1-(5-Phospho-D-ribosyl)-5-amino-4-imidazolecarboxylate <=> 1-(5'-Phosphoribosyl)-5-amino-4-(N-succinocarboxamide)-imidazole. ATP + 1-(5-Phospho-D-ribosyl)-5-amino-4-imidazolecarboxylate + L-Aspartate <=> ADP + Orthophosphate + 1-(5'-Phosphoribosyl)-5-amino-4-(N-succinocarboxamide)-imidazole (R04591, EC 6.3.2.6). Catalysed by phosphoribosylaminoimidazole-succinocarboxamide synthase: B0909_03795, B0909_24775.
9. 1-(5'-Phosphoribosyl)-5-amino-4-(N-succinocarboxamide)-imidazole <=> 1-(5'-Phosphoribosyl)-5-amino-4-imidazolecarboxamide. 1-(5'-Phosphoribosyl)-5-amino-4-(N-succinocarboxamide)-imidazole <=> Fumarate + 1-(5'-Phosphoribosyl)-5-amino-4-imidazolecarboxamide (R04559, EC 4.3.2.2). Catalysed by adenylosuccinate lyase: B0909_03805.
10. 1-(5'-Phosphoribosyl)-5-amino-4-imidazolecarboxamide => 1-(5'-Phosphoribosyl)-5-formamido-4-imidazolecarboxamide. 10-Formyltetrahydrofolate + 1-(5'-Phosphoribosyl)-5-amino-4-imidazolecarboxamide <=> Tetrahydrofolate + 1-(5'-Phosphoribosyl)-5-formamido-4-imidazolecarboxamide (R04560, EC 2.1.2.3). Catalysed by phosphoribosylaminoimidazolecarboxamide formyltransferase / IMP cyclohydrolase: purH (B0909_26155).
11. 1-(5'-Phosphoribosyl)-5-formamido-4-imidazolecarboxamide <=> IMP. IMP + H2O <=> 1-(5'-Phosphoribosyl)-5-formamido-4-imidazolecarboxamide (R01127, EC 3.5.4.10). Catalysed by phosphoribosylaminoimidazolecarboxamide formyltransferase / IMP cyclohydrolase: purH.

Reaction sequence 2 (genes listed for only part of it)
1. AMP => IMP. Reaction R00181. No gene is listed for this step.
2. IMP => Inosine. IMP + H2O <=> Inosine + Orthophosphate (R01126, EC 3.1.3.5). Catalysed by 5'/3'-nucleotidase: surE (B0909_04520); 5'-nucleotidase / UDP-sugar diphosphatase: B0909_19710.
3. From the substrate of step 1: AMP => Adenosine. AMP + H2O <=> Adenosine + Orthophosphate (R00183, EC 3.1.3.5). Catalysed by 5'/3'-nucleotidase: surE; 5'-nucleotidase / UDP-sugar diphosphatase: B0909_19710.
4. Adenosine => Inosine. Adenosine + H2O <=> Inosine + Ammonia (R01560, EC 3.5.4.4). Catalysed by adenosine deaminase: B0909_12805; purine-nucleoside/S-methyl-5'-thioadenosine phosphorylase / adenosine deaminase: pgeF (B0909_02030).
5. Inosine <=> Hypoxanthine. Inosine + Orthophosphate <=> Hypoxanthine + alpha-D-Ribose 1-phosphate (R01863, EC 2.4.2.1). Catalysed by purine-nucleoside phosphorylase: B0909_12830; purine-nucleoside/S-methyl-5'-thioadenosine phosphorylase / adenosine deaminase: pgeF.
6. Hypoxanthine => Xanthine. Hypoxanthine + NAD+ + H2O <=> Xanthine + NADH + H+ (R01768, EC 1.17.1.4). Catalysed by xanthine dehydrogenase small subunit: xdhA (B0909_01515); xanthine dehydrogenase large subunit: xdhB (B0909_01505).
7. Xanthine => Urate. Xanthine + NAD+ + H2O <=> Urate + NADH + H+ (R02103, EC 1.17.1.4). Catalysed by xanthine dehydrogenase small subunit: xdhA; xanthine dehydrogenase large subunit: xdhB.

Reaction sequence 3
1. IMP => Xanthosine 5'-phosphate. IMP + NAD+ + H2O <=> Xanthosine 5'-phosphate + NADH + H+ (R01130, EC 1.1.1.205). Catalysed by IMP dehydrogenase: B0909_10385.
2. Xanthosine 5'-phosphate => GMP. ATP + Xanthosine 5'-phosphate + Ammonia <=> AMP + Diphosphate + GMP (R01230, EC 6.3.5.2). Catalysed by GMP synthase (glutamine-hydrolysing): B0909_12060, B0909_00155, B0909_25310. Alternatively: ATP + Xanthosine 5'-phosphate + L-Glutamine + H2O <=> AMP + Diphosphate + GMP + L-Glutamate (R01231, EC 6.3.5.2). Catalysed by GMP synthase (glutamine-hydrolysing): B0909_12060, B0909_00155, B0909_25310.
3. GMP <=> GDP. ATP + GMP <=> ADP + GDP (R00332, EC 2.7.4.8). Catalysed by guanylate kinase: B0909_07860.
4. GDP <=> GTP. ATP + GDP <=> ADP + GTP (R00330, EC 2.7.4.6). Catalysed by nucleoside-diphosphate kinase: B0909_07765.

Reaction sequence 4
1. IMP => N6-(1,2-Dicarboxyethyl)-AMP. GTP + IMP + L-Aspartate <=> GDP + Orthophosphate + N6-(1,2-Dicarboxyethyl)-AMP (R01135, EC 6.3.4.4). Catalysed by adenylosuccinate synthase: B0909_00715.
2. N6-(1,2-Dicarboxyethyl)-AMP => AMP. N6-(1,2-Dicarboxyethyl)-AMP <=> Fumarate + AMP (R01083, EC 4.3.2.2). Catalysed by adenylosuccinate lyase: B0909_03805.
3. AMP <=> ADP. ATP + AMP <=> 2 ADP (R00127, EC 2.7.4.3). Catalysed by adenylate kinase: B0909_24220, B0909_03385.
4. ADP <=> ATP. ATP + NDP <=> ADP + Nucleoside triphosphate (R00331, EC 2.7.4.6). Catalysed by nucleoside-diphosphate kinase: B0909_07765.

Reaction sequence 5
1. ADP => dADP. dADP + Thioredoxin disulfide + H2O <=> Thioredoxin + ADP (R02017, EC 1.17.4.1). Catalysed by ribonucleoside-diphosphate reductase alpha chain: B0909_04380, nrdE (B0909_13140); ribonucleoside-diphosphate reductase beta chain: nrdF (B0909_13135).
2. dADP <=> dATP. ATP + dADP <=> ADP + dATP (R01137, EC 2.7.4.6). Catalysed by nucleoside-diphosphate kinase: B0909_07765.
3. New starting compound: GDP => dGDP. dGDP + Thioredoxin disulfide + H2O <=> GDP + Thioredoxin (R02019, EC 1.17.4.1). Catalysed by ribonucleoside-diphosphate reductase alpha chain: B0909_04380, nrdE; ribonucleoside-diphosphate reductase beta chain: nrdF.
4. dGDP <=> dGTP. ATP + dGDP <=> ADP + dGTP (R01857, EC 2.7.4.6). Catalysed by nucleoside-diphosphate kinase: B0909_07765.
5. New starting compound: CDP => dCDP. dCDP + Thioredoxin disulfide + H2O <=> Thioredoxin + CDP (R02024, EC 1.17.4.1). Catalysed by ribonucleoside-diphosphate reductase alpha chain: B0909_04380, nrdE; ribonucleoside-diphosphate reductase beta chain: nrdF.
6. dCDP => dCTP. ATP + dCDP <=> ADP + dCTP (R02326, EC 2.7.4.6). Catalysed by nucleoside-diphosphate kinase: B0909_07765.
7. New starting compound: UDP => dUDP. dUDP + Thioredoxin disulfide + H2O <=> Thioredoxin + UDP (R02018, EC 1.17.4.1). Catalysed by ribonucleoside-diphosphate reductase alpha chain: B0909_04380, nrdE; ribonucleoside-diphosphate reductase beta chain: nrdF.
8. dUDP => dUTP. ATP + dUDP <=> ADP + dUTP (R02331, EC 2.7.4.6). Catalysed by nucleoside-diphosphate kinase: B0909_07765.

Reaction sequence 6
1. GMP => Guanosine. GMP + H2O <=> Guanosine + Orthophosphate (R01227, EC 3.1.3.5). Catalysed by 5'/3'-nucleotidase: surE; 5'-nucleotidase / UDP-sugar diphosphatase: B0909_19710.
2. Guanosine <=> Guanine. Guanosine + Orthophosphate <=> Guanine + alpha-D-Ribose 1-phosphate (R02147, EC 2.4.2.1). Catalysed by purine-nucleoside phosphorylase: B0909_12830; purine-nucleoside/S-methyl-5'-thioadenosine phosphorylase / adenosine deaminase: pgeF.
3. Guanine => Xanthine. Guanine + H2O <=> Xanthine + Ammonia (R01676, EC 3.5.4.3). Catalysed by guanine deaminase: guaD (B0909_01480).
4. Xanthine => Urate. Reaction R02103 (xdhA, xdhB), as in step 7 of reaction sequence 2.

Reaction sequence 7 (genes listed for only part of it)
1. Xanthine => Urate. Reaction R02103 (xdhA, xdhB), as in step 7 of reaction sequence 2.
2. Urate => 5-Hydroxyisourate. Urate + NADH + H+ + Oxygen <=> 5-Hydroxyisourate + NAD+ + H2O (R09514, EC 1.14.13.113). Catalysed by FAD-dependent urate hydroxylase: B0909_18220.
3. 5-Hydroxyisourate => 5-Hydroxy-2-oxo-4-ureido-2,5-dihydro-1H-imidazole-5-carboxylate. 5-Hydroxyisourate + H2O <=> 5-Hydroxy-2-oxo-4-ureido-2,5-dihydro-1H-imidazole-5-carboxylate (R06601, EC 3.5.2.17). Catalysed by 5-hydroxyisourate hydrolase: uraH (B0909_01445).
4. 5-Hydroxy-2-oxo-4-ureido-2,5-dihydro-1H-imidazole-5-carboxylate => (S)-Allantoin. Reaction R06604. No gene is listed for this step.
5. (S)-Allantoin <=> Allantoate. (S)-Allantoin + H2O <=> Allantoate (R02425, EC 3.5.2.5). Catalysed by allantoinase: puuE (B0909_01420).
6. Allantoate <=> Urea. Reaction R02422. No gene is listed for this step.

Further reactions
  D-Ribose 5-phosphate => 5-Phospho-alpha-D-ribose 1-diphosphate. ATP + D-Ribose 5-phosphate <=> AMP + 5-Phospho-alpha-D-ribose 1-diphosphate (R01049, EC 2.7.6.1). Catalysed by ribose-phosphate pyrophosphokinase: B0909_02015.
  1-(5'-Phosphoribosyl)-5-amino-4-imidazolecarboxamide <=> 5-Amino-4-imidazolecarboxyamide. 1-(5'-Phosphoribosyl)-5-amino-4-imidazolecarboxamide + Diphosphate <=> 5-Amino-4-imidazolecarboxyamide + 5-Phospho-alpha-D-ribose 1-diphosphate (R04378, EC 2.4.2.7). Catalysed by adenine phosphoribosyltransferase: B0909_01920.
  AMP => Adenine. AMP + H2O <=> Adenine + D-Ribose 5-phosphate (R00182, EC 3.2.2.4). Catalysed by AMP nucleosidase: amn (B0909_08345).
  Adenine => Hypoxanthine. Adenine + H2O <=> Hypoxanthine + Ammonia (R01244, EC 3.5.4.2). Catalysed by adenine deaminase: ade (B0909_01605), B0909_15680.
  Hypoxanthine => IMP. IMP + Diphosphate <=> Hypoxanthine + 5-Phospho-alpha-D-ribose 1-diphosphate (R01132, EC 2.4.2.8). Catalysed by hypoxanthine phosphoribosyltransferase: hpt (B0909_20625).
  Adenine <=> Deoxyadenosine. Deoxyadenosine + Orthophosphate <=> Adenine + 2-Deoxy-D-ribose 1-phosphate (R02557, EC 2.4.2.1). Catalysed by purine-nucleoside phosphorylase: B0909_12830.
  dAMP <=> dADP. ATP + dAMP <=> ADP + dADP (R01547, EC 2.7.4.3). Catalysed by adenylate kinase: B0909_24220, B0909_03385.
  dAMP <=> Deoxyadenosine. dAMP + H2O <=> Deoxyadenosine + Orthophosphate (R02088, EC 3.1.3.5, 3.1.3.89). Catalysed by 5'/3'-nucleotidase: surE; 5'-nucleotidase: B0909_08120; 5'-nucleotidase / UDP-sugar diphosphatase: B0909_19710.
  Deoxyadenosine => Deoxyinosine. Deoxyadenosine + H2O <=> Deoxyinosine + Ammonia (R02556, EC 3.5.4.4). Catalysed by adenosine deaminase: B0909_12805.
  Deoxyinosine <=> Hypoxanthine. Deoxyinosine + Orthophosphate <=> Hypoxanthine + 2-Deoxy-D-ribose 1-phosphate (R02748, EC 2.4.2.1). Catalysed by purine-nucleoside phosphorylase: B0909_12830.
  AMP <=> Adenine. AMP + Diphosphate <=> Adenine + 5-Phospho-alpha-D-ribose 1-diphosphate (R00190, EC 2.4.2.7). Catalysed by adenine phosphoribosyltransferase: B0909_01920.
  Adenosine <=> Adenine. Adenosine + Orthophosphate <=> Adenine + alpha-D-Ribose 1-phosphate (R01561, EC 2.4.2.1). Catalysed by purine-nucleoside phosphorylase: B0909_12830; purine-nucleoside/S-methyl-5'-thioadenosine phosphorylase / adenosine deaminase: pgeF.
  Xanthine => Xanthosine 5'-phosphate. Xanthosine 5'-phosphate + Diphosphate <=> Xanthine + 5-Phospho-alpha-D-ribose 1-diphosphate (R02142, EC 2.4.2.22, 2.4.2.8). Catalysed by hypoxanthine phosphoribosyltransferase: hpt; xanthine phosphoribosyltransferase: B0909_04385.
  Xanthosine 5'-phosphate => Xanthosine. Xanthosine 5'-phosphate + H2O <=> Xanthosine + Orthophosphate (R02719, EC 3.1.3.5). Catalysed by 5'/3'-nucleotidase: surE; 5'-nucleotidase / UDP-sugar diphosphatase: B0909_19710.
  Xanthosine <=> Xanthine. Xanthosine + Orthophosphate <=> Xanthine + alpha-D-Ribose 1-phosphate (R02297, EC 2.4.2.1). Catalysed by purine-nucleoside phosphorylase: B0909_12830.
  (S)-Allantoin <=> (R)(-)-Allantoin (R03925, EC 5.1.99.3). Catalysed by allantoin racemase: B0909_14005, B0909_23185.
  (S)-Ureidoglycine => (S)-Ureidoglycolate. (S)-Ureidoglycine + H2O <=> (S)-Ureidoglycolate + Ammonia (R05554, EC 3.5.3.26). Catalysed by (S)-ureidoglycine aminohydrolase: B0909_15225.
  (S)-Ureidoglycolate <=> Urea + Glyoxylate. (S)-Ureidoglycolate <=> Glyoxylate + Urea (R00776, EC 4.3.2.3). Catalysed by ureidoglycolate lyase: B0909_01440.
  Urea => HCO3- + Ammonia. Urea + 2 H2O <=> HCO3- + 2 Ammonia (R13420, EC 3.5.1.5). Catalysed by urease subunit alpha: ureC (B0909_00955); urease subunit beta: B0909_00935; urease subunit gamma: B0909_00925.
  ATP => AMP. ATP + H2O <=> AMP + Diphosphate (R00087, EC 3.6.1.9). Catalysed by nucleoside triphosphate diphosphatase: B0909_06290.
  ATP => 3',5'-Cyclic AMP. ATP <=> 3',5'-Cyclic AMP + Diphosphate (R00089, EC 4.6.1.1). Catalysed by adenylate cyclase: B0909_07620, B0909_17695, B0909_13425, B0909_24925.
  3',5'-Cyclic AMP => AMP. 3',5'-Cyclic AMP + H2O <=> AMP (R00191, EC 3.1.4.53). Catalysed by 3',5'-cyclic-AMP phosphodiesterase: B0909_01875, B0909_11475.
  Guanine => GMP. GMP + Diphosphate <=> Guanine + 5-Phospho-alpha-D-ribose 1-diphosphate (R01229, EC 2.4.2.22, 2.4.2.8). Catalysed by hypoxanthine phosphoribosyltransferase: hpt; xanthine phosphoribosyltransferase: B0909_04385.
  dGTP => dGMP. dGTP + H2O <=> dGMP + Diphosphate (R01855, EC 3.6.1.-). Catalysed by XTP/dITP diphosphohydrolase: rdgB (B0909_11835).
  dGMP <=> Deoxyguanosine. dGMP + H2O <=> Deoxyguanosine + Orthophosphate (R01968, EC 3.1.3.5, 3.1.3.89). Catalysed by 5'/3'-nucleotidase: surE; 5'-nucleotidase: B0909_08120; 5'-nucleotidase / UDP-sugar diphosphatase: B0909_19710.
  dGMP <=> dGDP. ATP + dGMP <=> ADP + dGDP (R02090, EC 2.7.4.8). Catalysed by guanylate kinase: B0909_07860.
  N6-Succino-2-amino-2'-deoxyadenylate => dZMP. N6-Succino-2-amino-2'-deoxyadenylate <=> dZMP + Fumarate (R12851, EC 4.3.2.2). Catalysed by adenylosuccinate lyase: B0909_03805.
  dZMP => dZDP. dZMP + ATP <=> dZDP + ADP (R12852, EC 2.7.4.8). Catalysed by guanylate kinase: B0909_07860.
  dZDP => dZTP. dZDP + ATP <=> dZTP + ADP (R12853, EC 2.7.4.6). Catalysed by nucleoside-diphosphate kinase: B0909_07765.
  Deoxyguanosine <=> Guanine. Deoxyguanosine + Orthophosphate <=> Guanine + 2-Deoxy-D-ribose 1-phosphate (R01969, EC 2.4.2.1). Catalysed by purine-nucleoside phosphorylase: B0909_12830.
  dGTP => Deoxyguanosine. dGTP + H2O <=> Deoxyguanosine + Triphosphate (R01856, EC 3.1.5.1). Catalysed by dGTPase: B0909_04470.
  GTP => GMP. GTP + H2O <=> GMP + Diphosphate (R00426, EC 3.6.1.9). Catalysed by nucleoside triphosphate diphosphatase: B0909_06290.
  GTP => Guanosine 3'-diphosphate 5'-triphosphate. ATP + GTP <=> AMP + Guanosine 3'-diphosphate 5'-triphosphate (R00429, EC 2.7.6.5). Catalysed by GTP diphosphokinase / guanosine-3',5'-bis(diphosphate) 3'-diphosphatase: B0909_08235.
  Guanosine 3'-diphosphate 5'-triphosphate <=> Guanosine 3',5'-bis(diphosphate). Guanosine 3'-diphosphate 5'-triphosphate + H2O <=> Guanosine 3',5'-bis(diphosphate) + Orthophosphate (R03409, EC 3.6.1.11, 3.6.1.40). Catalysed by exopolyphosphatase / guanosine-5'-triphosphate,3'-diphosphate pyrophosphatase: ppx (B0909_07645), B0909_10410.
  Guanosine 3',5'-bis(diphosphate) <=> GDP. Guanosine 3',5'-bis(diphosphate) + H2O <=> GDP + Diphosphate (R00336, EC 3.1.7.2). Catalysed by GTP diphosphokinase / guanosine-3',5'-bis(diphosphate) 3'-diphosphatase: B0909_08235.
  GTP => 3',5'-Cyclic GMP. GTP <=> 3',5'-Cyclic GMP + Diphosphate (R00434, EC 4.6.1.1). Catalysed by adenylate cyclase: B0909_07620, B0909_17695, B0909_13425, B0909_24925.
  IDP <=> ITP. ATP + IDP <=> ADP + ITP (R00722, EC 2.7.4.6). Catalysed by nucleoside-diphosphate kinase: B0909_07765.
  ITP => IMP. ITP + H2O <=> IMP + Diphosphate (R00720, EC 3.6.1.66). Catalysed by XTP/dITP diphosphohydrolase: rdgB; nucleoside triphosphate diphosphatase: B0909_06290.
  alpha-D-Ribose 1-phosphate <=> D-Ribose 5-phosphate (R01057, EC 5.4.2.2, 5.4.2.7). Catalysed by phosphoglucomutase: B0909_17390; phosphopentomutase: B0909_12800.
  XTP => Xanthosine 5'-phosphate. XTP + H2O <=> Xanthosine 5'-phosphate + Diphosphate (R02720, EC 3.6.1.66). Catalysed by XTP/dITP diphosphohydrolase: rdgB.
  dIDP <=> dITP. ATP + dIDP <=> ADP + dITP (R03530, EC 2.7.4.6). Catalysed by nucleoside-diphosphate kinase: B0909_07765.
  dITP => 2'-Deoxyinosine 5'-phosphate. dITP + H2O <=> 2'-Deoxyinosine 5'-phosphate + Diphosphate (R03531, EC 3.6.1.66). Catalysed by XTP/dITP diphosphohydrolase: rdgB.
  2',3'-Cyclic AMP => 3'-AMP. 2',3'-Cyclic AMP + H2O <=> 3'-AMP (R03537, EC 3.1.4.16). Catalysed by 2',3'-cyclic-nucleotide 2'-phosphodiesterase / 3'-nucleotidase: B0909_07345; 2',3'-cyclic-nucleotide 2'-phosphodiesterase: B0909_19925.
  3'-AMP => Adenosine. 3'-AMP + H2O <=> Adenosine + Orthophosphate (R01562, EC 3.1.3.6). Catalysed by 2',3'-cyclic-nucleotide 2'-phosphodiesterase / 3'-nucleotidase: B0909_07345; 5'/3'-nucleotidase: surE.
  2',3'-Cyclic GMP => Guanosine 3'-phosphate. 2',3'-Cyclic GMP + H2O <=> Guanosine 3'-phosphate (R05135, EC 3.1.4.16). Catalysed by 2',3'-cyclic-nucleotide 2'-phosphodiesterase / 3'-nucleotidase: B0909_07345; 2',3'-cyclic-nucleotide 2'-phosphodiesterase: B0909_19925.
  Guanosine 3'-phosphate => Guanosine. Guanosine 3'-phosphate + H2O <=> Guanosine + Orthophosphate (R02148, EC 3.1.3.6). Catalysed by 2',3'-cyclic-nucleotide 2'-phosphodiesterase / 3'-nucleotidase: B0909_07345; 5'/3'-nucleotidase: surE.
  Sulfate => Adenylyl sulfate. ATP + Sulfate <=> Diphosphate + Adenylyl sulfate (R00529, EC 2.7.7.4). Catalysed by sulfate adenylyltransferase subunit 1: cysN (B0909_09390); sulfate adenylyltransferase subunit 2: cysD (B0909_09385).

The pathway described above: Purine metabolism - Rhizobium rhizogenes K599
KEGG pathway aro00230
Class: Metabolism > Nucleotide metabolism

Modules complete in this genome
  De novo purine biosynthesis, PRPP + glutamine => IMP (M00048)
  Adenine ribonucleotide biosynthesis, IMP => ADP,ATP (M00049)
  Guanine ribonucleotide biosynthesis, IMP => GDP,GTP (M00050)
  Deoxyribonucleotide biosynthesis, ADP/GDP/CDP/UDP => dATP/dGTP/dCTP/dUTP (M00053)
  PRPP biosynthesis, ribose-5P => PRPP (M00005)
  Guanine ribonucleotide degradation, GMP => Urate (M00959)
  Adenine ribonucleotide degradation, AMP => Urate (M00958)
